Lactobacillus sp. wkB10 (Tjmoutinho/Lactobacillus): Thiamine metabolism
Organism: Lactobacillus sp. wkB10
8 reactions and 9 genes.
The model file names no subsystems; reactions are grouped by the subsystem or pathway that their identifiers have in BiGG, VMH, KEGG or MetaCyc, so a group may be only a fragment of its pathway.

reaction | equation | compartment | EC | gene rule | PMID
ATP:thiamine diphosphotransferase | ATP + Thiamin <-> AMP + TPP + H+ | cytosol | 2.7.6.2 | 1545701_._3_._peg_._1760 | -
ATP:thiamin-phosphate phosphotransferase | ATP + H+ + Thiamine phosphate <-> ADP + TPP | cytosol | 2.7.4.16 | 1545701_._3_._peg_._842 | -
Thiamin hydrolase | H2O + Thiamin -> H+ + Toxopyrimidine + 4-Methyl-5--2-hydroxyethyl-thiazole | cytosol | 3.5.99.2 | 1545701_._3_._peg_._1646 or 1545701_._3_._peg_._558 | -
ATP:4-amino-5-hydroxymethyl-2-methylpyrimidine 5-phosphotransferase | ATP + Toxopyrimidine <-> ADP + H+ + 4-Amino-5-phosphomethyl-2-methylpyrimidine | cytosol | 2.7.1.49 | 1545701_._3_._peg_._1644 or 1545701_._3_._peg_._1651 | -
ATP:4-amino-2-methyl-5-phosphomethylpyrimidine phosphotransferase | ATP + H+ + 4-Amino-5-phosphomethyl-2-methylpyrimidine <-> ADP + 4-Amino-2-methyl-5-diphosphomethylpyrimidine | cytosol | 2.7.4.7 | 1545701_._3_._peg_._1644 or 1545701_._3_._peg_._1651 | -
2-methyl-4-amino-5-hydroxymethylpyrimidine-diphosphate:4-methyl-5-(2-phosphoethyl)-thiazole 2-methyl-4-aminopyridine-5-methenyltransferase | 4-Methyl-5--2-phosphoethyl-thiazole + 4-Amino-2-methyl-5-diphosphomethylpyrimidine <-> PPi + Thiamine phosphate | cytosol | 2.5.1.3 | 1545701_._3_._peg_._1643 | -
ATP:4-methyl-5-(2-hydroxyethyl)-thiazole 2-phosphotransferase | ATP + 4-Methyl-5--2-hydroxyethyl-thiazole <-> ADP + H+ + 4-Methyl-5--2-phosphoethyl-thiazole | cytosol | 2.7.1.50 | 1545701_._3_._peg_._1645 | -
1-Deoxy-D-xylulose-5-phosphate pyruvate-lyase (carboxylating) | Pyruvate + H+ + Glyceraldehyde3-phosphate -> CO2 + 1-deoxy-D-xylulose5-phosphate | cytosol | 2.2.1.7 | 1545701_._3_._peg_._660 | -